Lactobacillus backii strain TMW 1.2002 (Tjmoutinho/Lactobacillus): Anthocyanin biosynthesis
Organism: Loigolactobacillus backii
6 reactions and 1 gene.
The model file names no subsystems; reactions are grouped by the subsystem or pathway that their identifiers have in BiGG, VMH, KEGG or MetaCyc, so a group may be only a fragment of its pathway.

1. hydroxycinnamoyl-CoA:anthocyanidin 3,5-diglucoside 5-O-glucoside-6'''-O-hydroxycinnamoyltransferase (rxn07670_c), EC 2.3.1.153
   4-Coumaroyl-CoA + Pelargonin ⇌ CoA + Pelargonidin 3-O-beta-D-glucoside 5-O-(6-coumaroyl-beta-D-glucoside)  (cytosol)
   Genes: 375175_._23_._peg_._2329

2. hydroxycinnamoyl-CoA:anthocyanidin 3,5-diglucoside 5-O-glucoside-6'''-O-hydroxycinnamoyltransferase (rxn07721_c), EC 2.3.1.153
   Caffeoyl-CoA + Cyanin ⇌ CoA + Cyanidin 3-glucoside 5-caffeoylglucoside  (cytosol)
   Genes: 375175_._23_._peg_._2329

3. hydroxycinnamoyl-CoA:anthocyanidin 3,5-diglucoside 5-O-glucoside-6'''-O-hydroxycinnamoyltransferase (rxn07734_c), EC 2.3.1.153
   Caffeoyl-CoA + Delphin ⇌ CoA + Delphinidin 3-glucoside 5-caffoyl-glucoside  (cytosol)
   Genes: 375175_._23_._peg_._2329

4. hydroxycinnamoyl-CoA:anthocyanidin 3,5-diglucoside 5-O-glucoside-6'''-O-hydroxycinnamoyltransferase (rxn07673_c), EC 2.3.1.153
   4-Coumaroyl-CoA + Delphin ⇌ CoA + Delphinidin 3-O-beta-D-glucoside 5-O-(6-coumaroyl-beta-D-glucoside)  (cytosol)
   Genes: 375175_._23_._peg_._2329

5. hydroxycinnamoyl-CoA:anthocyanidin 3,5-diglucoside 5-O-glucoside-6'''-O-hydroxycinnamoyltransferase (rxn07720_c), EC 2.3.1.153
   Caffeoyl-CoA + Pelargonin ⇌ CoA + Pelargonidin 3-glucoside 5-caffeoylglucoside  (cytosol)
   Genes: 375175_._23_._peg_._2329

6. hydroxycinnamoyl-CoA:anthocyanidin 3,5-diglucoside 5-O-glucoside-6'''-O-hydroxycinnamoyltransferase (rxn07672_c), EC 2.3.1.153
   4-Coumaroyl-CoA + Cyanin ⇌ CoA + Cyanidin 3-O-beta-D-glucoside 5-O-(6-coumaroyl-beta-D-glucoside)  (cytosol)
   Genes: 375175_._23_._peg_._2329